ecModel_batch_improved (Yeast-Species-GEMs, ec_yHMPu5000034710_Kluyveromyces_dobzhanskii_GEM): Fatty acid biosynthesis
Organism: an organism that the file does not name
60 reactions and 10 genes.

- acetyl-CoA + ATP + bicarbonate -> ADP + H+ + malonyl-CoA + phosphate in the mitochondrion. acetyl-Coa carboxylase (EC 6.3.4.14, 6.4.1.2), encoded by A0A0A8LBQ3_9SACH.
- malonyl-CoA + ACP1 -> carboxyacetyl-ACP + CoA in the mitochondrion. malonyl-CoA-ACP transacylase (EC 2.3.1.39), encoded by A0A0A8L5I2_9SACH and A0A0A8L5T1_9SACH.
- acetyl-ACP + carboxyacetyl-ACP + H+ -> CO2 + ACP1 + acetoacetyl-ACP in the mitochondrion. B-ketoacyl-ACP synthase (acetoacetyl-ACP) (EC 2.3.1.41), encoded by A0A0A8L202_9SACH and A0A0A8L5I2_9SACH.
- H+ + NADPH + acetoacetyl-ACP -> NADP(+) + 3-hydroxybutanoyl-ACP in the mitochondrion. 3-oxoacyl-ACP reductase (3-hydroxybutanoyl-ACP) (EC 1.1.1.100), encoded by A0A0A8LAY0_9SACH.
- carboxyacetyl-ACP + H+ + butanoyl-ACP -> CO2 + ACP1 + 3-oxo-hexanoyl-ACP in the mitochondrion. B-ketoacyl-ACP synthase (3-oxo-hexanoyl-ACP) (EC 2.3.1.41), encoded by A0A0A8L202_9SACH and A0A0A8L5I2_9SACH.
- H+ + NADPH + 3-oxo-hexanoyl-ACP -> NADP(+) + 3-hydroxyhexanoyl-ACP in the mitochondrion. 3-oxoacyl-ACP reductase (3-hydroxyhexanoyl-ACP) (EC 1.1.1.100), encoded by A0A0A8LAY0_9SACH.
- carboxyacetyl-ACP + H+ + hexanoyl-ACP -> CO2 + ACP1 + 3-oxo-octanoyl-ACP in the mitochondrion. B-ketoacyl-ACP synthase (3-oxo-octanoyl-ACP) (EC 2.3.1.41), encoded by A0A0A8L202_9SACH and A0A0A8L5I2_9SACH.
- H+ + NADPH + 3-oxo-octanoyl-ACP -> NADP(+) + 3-hydroxyoctanoyl-ACP in the mitochondrion. 3-oxoacyl-ACP reductase (3-hydroxyoctanoyl-ACP) (EC 1.1.1.100), encoded by A0A0A8LAY0_9SACH.
- carboxyacetyl-ACP + CoA -> malonyl-CoA + ACP1 in the mitochondrion. malonyl-CoA-ACP transacylase (reversible) (EC 2.3.1.39), encoded by A0A0A8L5I2_9SACH and A0A0A8L5T1_9SACH.
- acetyl-CoA + ATP + bicarbonate -> ADP + H+ + malonyl-CoA + phosphate in the cytoplasm. acetyl-CoA carboxylase, reaction (EC 6.3.4.14), encoded by A0A0A8L907_9SACH and A0A0A8LBQ3_9SACH.
- acetyl-CoA + 21 H+ + 7 malonyl-CoA + 14 NADPH + 2.3148e-06 prot_A0A0A8KZW7 + 2.3148e-06 prot_A0A0A8L582 -> 7 CO2 + 7 CoA + 7 H2O + 14 NADP(+) + palmitoyl-CoA in the cytoplasm. fatty-acyl-CoA synthase (n-C16:0CoA) (No1), encoded by A0A0A8KZW7_9SACH and A0A0A8L582_9SACH.
- acetyl-CoA + 24 H+ + 8 malonyl-CoA + 16 NADPH + 2.3148e-06 prot_A0A0A8KZW7 + 2.3148e-06 prot_A0A0A8L582 -> 8 CO2 + 8 CoA + 8 H2O + 16 NADP(+) + stearoyl-CoA in the cytoplasm. fatty-acyl-CoA synthase (n-C18:0CoA) (No1), encoded by A0A0A8KZW7_9SACH and A0A0A8L582_9SACH.
- ATP + CoA + decanoate -> AMP + decanoyl-CoA + diphosphate in the peroxisome. fatty-acid--CoA ligase (decanoate) (EC 6.2.1.3), encoded by A0A0A8L326_9SACH.
- AMP + decanoyl-CoA + diphosphate -> ATP + CoA + decanoate in the peroxisome. fatty-acid--CoA ligase (decanoate) (reversible) (EC 6.2.1.3), encoded by A0A0A8L326_9SACH.
- ATP + CoA + laurate -> AMP + diphosphate + lauroyl-CoA in the peroxisome. fatty-acid--CoA ligase (dodecanoate) (EC 6.2.1.3), encoded by A0A0A8L326_9SACH.
- AMP + diphosphate + lauroyl-CoA -> ATP + CoA + laurate in the peroxisome. fatty-acid--CoA ligase (dodecanoate) (reversible) (EC 6.2.1.3), encoded by A0A0A8L326_9SACH.
- ATP + CoA + palmitate -> AMP + diphosphate + palmitoyl-CoA in the peroxisome. fatty-acid--CoA ligase (hexadecanoate) (EC 6.2.1.3), encoded by A0A0A8L326_9SACH.
- AMP + diphosphate + palmitoyl-CoA -> ATP + CoA + palmitate in the peroxisome. fatty-acid--CoA ligase (hexadecanoate) (reversible) (EC 6.2.1.3), encoded by A0A0A8L326_9SACH.
- ATP + CoA + octanoate -> AMP + diphosphate + octanoyl-CoA in the peroxisome. fatty-acid--CoA ligase (octanoate) (EC 6.2.1.3), encoded by A0A0A8L326_9SACH.
- AMP + diphosphate + octanoyl-CoA -> ATP + CoA + octanoate in the peroxisome. fatty-acid--CoA ligase (octanoate) (reversible) (EC 6.2.1.3), encoded by A0A0A8L326_9SACH.
- ATP + CoA + myristate -> AMP + diphosphate + myristoyl-CoA in the peroxisome. fatty-acid--CoA ligase (tetradecanoate) (EC 6.2.1.3), encoded by A0A0A8L326_9SACH.
- AMP + diphosphate + myristoyl-CoA -> ATP + CoA + myristate in the peroxisome. fatty-acid--CoA ligase (tetradecanoate) (reversible) (EC 6.2.1.3), encoded by A0A0A8L326_9SACH.
- CoA + ATP + laurate -> lauroyl-CoA + AMP + diphosphate in the endoplasmic reticulum membrane. fatty-acid--CoA ligase (dodecanoate), ER membrane (EC 6.2.1.3), encoded by A0A0A8LA33_9SACH.
- lauroyl-CoA + AMP + diphosphate -> CoA + ATP + laurate in the endoplasmic reticulum membrane. fatty-acid--CoA ligase (dodecanoate), ER membrane (reversible) (EC 6.2.1.3), encoded by A0A0A8LA33_9SACH.
- CoA + ATP + myristate -> myristoyl-CoA + AMP + diphosphate in the endoplasmic reticulum membrane. fatty-acid--CoA ligase (tetradecanoate), ER membrane (EC 6.2.1.3), encoded by A0A0A8LA33_9SACH.
- myristoyl-CoA + AMP + diphosphate -> CoA + ATP + myristate in the endoplasmic reticulum membrane. fatty-acid--CoA ligase (tetradecanoate), ER membrane (reversible) (EC 6.2.1.3), encoded by A0A0A8LA33_9SACH.
- CoA + ATP + palmitate -> palmitoyl-CoA + AMP + diphosphate in the endoplasmic reticulum membrane. fatty-acid--CoA ligase (hexadecanoate), ER membrane (EC 6.2.1.3), encoded by A0A0A8LA33_9SACH.
- palmitoyl-CoA + AMP + diphosphate -> CoA + ATP + palmitate in the endoplasmic reticulum membrane. fatty-acid--CoA ligase (hexadecanoate), ER membrane (reversible) (EC 6.2.1.3), encoded by A0A0A8LA33_9SACH.
- CoA + ATP + palmitoleate -> palmitoleoyl-CoA(4-) + AMP + diphosphate in the endoplasmic reticulum membrane. fatty-acid--CoA ligase (hexadecenoate), ER membrane (EC 6.2.1.3), encoded by A0A0A8LA33_9SACH.
- palmitoleoyl-CoA(4-) + AMP + diphosphate -> CoA + ATP + palmitoleate in the endoplasmic reticulum membrane. fatty-acid--CoA ligase (hexadecenoate), ER membrane (reversible) (EC 6.2.1.3), encoded by A0A0A8LA33_9SACH.
- CoA + ATP + stearate -> stearoyl-CoA + AMP + diphosphate in the endoplasmic reticulum membrane. fatty-acid--CoA ligase (octadecanoate), ER membrane (EC 6.2.1.3), encoded by A0A0A8LA33_9SACH.
- stearoyl-CoA + AMP + diphosphate -> CoA + ATP + stearate in the endoplasmic reticulum membrane. fatty-acid--CoA ligase (octadecanoate), ER membrane (reversible) (EC 6.2.1.3), encoded by A0A0A8LA33_9SACH.
- CoA + ATP + oleate -> oleoyl-CoA + AMP + diphosphate in the endoplasmic reticulum membrane. fatty-acid--CoA ligase (octadecenoate), ER membrane (EC 6.2.1.3), encoded by A0A0A8LA33_9SACH.
- oleoyl-CoA + AMP + diphosphate -> CoA + ATP + oleate in the endoplasmic reticulum membrane. fatty-acid--CoA ligase (octadecenoate), ER membrane (reversible) (EC 6.2.1.3), encoded by A0A0A8LA33_9SACH.
- CoA + ATP + laurate -> diphosphate + AMP + lauroyl-CoA in the lipid particle. fatty-acid--CoA ligase (dodecanoate), lipid particle (EC 6.2.1.3), encoded by A0A0A8LA33_9SACH.
- diphosphate + AMP + lauroyl-CoA -> CoA + ATP + laurate in the lipid particle. fatty-acid--CoA ligase (dodecanoate), lipid particle (reversible) (EC 6.2.1.3), encoded by A0A0A8LA33_9SACH.
- CoA + ATP + myristate -> diphosphate + AMP + myristoyl-CoA in the lipid particle. fatty-acid--CoA ligase (tetradecanoate), lipid particle (EC 6.2.1.3), encoded by A0A0A8LA33_9SACH.
- diphosphate + AMP + myristoyl-CoA -> CoA + ATP + myristate in the lipid particle. fatty-acid--CoA ligase (tetradecanoate), lipid particle (reversible) (EC 6.2.1.3), encoded by A0A0A8LA33_9SACH.
- CoA + ATP + palmitate -> diphosphate + AMP + palmitoyl-CoA in the lipid particle. fatty-acid--CoA ligase (hexadecanoate), lipid particle (EC 6.2.1.3), encoded by A0A0A8LA33_9SACH.
- diphosphate + AMP + palmitoyl-CoA -> CoA + ATP + palmitate in the lipid particle. fatty-acid--CoA ligase (hexadecanoate), lipid particle (reversible) (EC 6.2.1.3), encoded by A0A0A8LA33_9SACH.
- CoA + ATP + palmitoleate -> diphosphate + AMP + palmitoleoyl-CoA(4-) in the lipid particle. fatty-acid--CoA ligase (hexadecenoate), lipid particle (EC 6.2.1.3), encoded by A0A0A8LA33_9SACH.
- diphosphate + AMP + palmitoleoyl-CoA(4-) -> CoA + ATP + palmitoleate in the lipid particle. fatty-acid--CoA ligase (hexadecenoate), lipid particle (reversible) (EC 6.2.1.3), encoded by A0A0A8LA33_9SACH.
- CoA + ATP + stearate -> diphosphate + AMP + stearoyl-CoA in the lipid particle. fatty-acid--CoA ligase (octadecanoate), lipid particle (EC 6.2.1.3), encoded by A0A0A8LA33_9SACH.
- diphosphate + AMP + stearoyl-CoA -> CoA + ATP + stearate in the lipid particle. fatty-acid--CoA ligase (octadecanoate), lipid particle (reversible) (EC 6.2.1.3), encoded by A0A0A8LA33_9SACH.
- CoA + ATP + oleate -> diphosphate + AMP + oleoyl-CoA in the lipid particle. fatty-acid--CoA ligase (octadecenoate), lipid particle (EC 6.2.1.3), encoded by A0A0A8LA33_9SACH.
- diphosphate + AMP + oleoyl-CoA -> CoA + ATP + oleate in the lipid particle. fatty-acid--CoA ligase (octadecenoate), lipid particle (reversible) (EC 6.2.1.3), encoded by A0A0A8LA33_9SACH.
- ATP + CoA + palmitoleate -> AMP + diphosphate + palmitoleoyl-CoA(4-) in the peroxisome. fatty-acid--CoA ligase (hexadecenoate), peroxisome (EC 6.2.1.3), encoded by A0A0A8L326_9SACH.
- AMP + diphosphate + palmitoleoyl-CoA(4-) -> ATP + CoA + palmitoleate in the peroxisome. fatty-acid--CoA ligase (hexadecenoate), peroxisome (reversible) (EC 6.2.1.3), encoded by A0A0A8L326_9SACH.
- ATP + CoA + stearate -> AMP + diphosphate + stearoyl-CoA in the peroxisome. fatty-acid--CoA ligase (octadecanoate), peroxisome (EC 6.2.1.3), encoded by A0A0A8L326_9SACH.
- AMP + diphosphate + stearoyl-CoA -> ATP + CoA + stearate in the peroxisome. fatty-acid--CoA ligase (octadecanoate), peroxisome (reversible) (EC 6.2.1.3), encoded by A0A0A8L326_9SACH.
- ATP + CoA + oleate -> AMP + diphosphate + oleoyl-CoA in the peroxisome. fatty-acid--CoA ligase (octadecenoate), peroxisome (EC 6.2.1.3), encoded by A0A0A8L326_9SACH.
- AMP + diphosphate + oleoyl-CoA -> ATP + CoA + oleate in the peroxisome. fatty-acid--CoA ligase (octadecenoate), peroxisome (reversible) (EC 6.2.1.3), encoded by A0A0A8L326_9SACH.
- ATP + CoA + arachidate -> AMP + diphosphate + icosanoyl-CoA in the cell envelope. fatty-acid--CoA ligase (arachidate), cell envelope (EC 6.2.1.3), encoded by A0A0A8LA33_9SACH.
- AMP + diphosphate + icosanoyl-CoA -> ATP + CoA + arachidate in the cell envelope. fatty-acid--CoA ligase (arachidate), cell envelope (reversible) (EC 6.2.1.3), encoded by A0A0A8LA33_9SACH.
- ATP + CoA + behenate -> AMP + diphosphate + docosanoyl-CoA in the cell envelope. fatty-acid--CoA ligase (behenate), cell envelope (EC 6.2.1.3), encoded by A0A0A8LA33_9SACH.
- AMP + diphosphate + docosanoyl-CoA -> ATP + CoA + behenate in the cell envelope. fatty-acid--CoA ligase (behenate), cell envelope (reversible) (EC 6.2.1.3), encoded by A0A0A8LA33_9SACH.
- ATP + CoA + lignoceric acid -> AMP + diphosphate + tetracosanoyl-CoA in the cell envelope. fatty-acid--CoA ligase (lignoceric acid), cell envelope (EC 6.2.1.3), encoded by A0A0A8LA33_9SACH.
- AMP + diphosphate + tetracosanoyl-CoA -> ATP + CoA + lignoceric acid in the cell envelope. fatty-acid--CoA ligase (lignoceric acid), cell envelope (reversible) (EC 6.2.1.3), encoded by A0A0A8LA33_9SACH.
- ATP + CoA + cerotic acid -> AMP + diphosphate + hexacosanoyl-CoA in the cell envelope. fatty-acid--CoA ligase (cerotic acid), cell envelope (EC 6.2.1.3), encoded by A0A0A8LA33_9SACH.
- AMP + diphosphate + hexacosanoyl-CoA -> ATP + CoA + cerotic acid in the cell envelope. fatty-acid--CoA ligase (cerotic acid), cell envelope (reversible) (EC 6.2.1.3), encoded by A0A0A8LA33_9SACH.